EMBL GEMs Lactobacillus frumenti DSM 13145: Cysteine Metabolism
Organism: Lactobacillus frumenti DSM 13145
10 reactions and 7 genes.
The model file names no subsystems; reactions are grouped by the subsystem or pathway that their identifiers have in BiGG, VMH, KEGG or MetaCyc, so a group may be only a fragment of its pathway.

1. Alanyl aminopeptidase (cys-gly) (AMPTASECG), EC 3.4.13.18
   Cys-Gly + H2O => L-Cysteine + Glycine  (cytosol)
   Genes: WP_057748028.1 or WP_057750836.1

2. Cysteine synthase  Thiosulfate (AHSERL4), EC 2.5.1.47, 2.5.1.49, 4.2.99.8
   O-Acetyl-L-serine + Reduced thioredoxin + Thiosulfate <=> Acetate + L-Cysteine + H+ + Sulfite + Oxidized thioredoxin  (cytosol)
   Genes: WP_057749027.1

3. Sulfate adenyltransferase (SADT2), EC 2.7.7.4
   ATP + GTP + H2O + Sulfate => Adenosine 5'-phosphosulfate + GDP + Phosphate + Diphosphate  (cytosol)
   Genes: WP_057750281.1

4. Adenylyl-sulfate kinase (ADSK), EC 2.7.1.25
   Adenosine 5'-phosphosulfate + ATP => ADP + H+ + 3'-Phosphoadenylyl sulfate  (cytosol)
   Genes: WP_083482709.1

5. Phosphoadenylyl-sulfate reductase (thioredoxin) (PAPSR), EC 1.8.4.8
   3'-Phosphoadenylyl sulfate + Reduced thioredoxin => 2 H+ + Adenosine 3',5'-bisphosphate + Sulfite + Oxidized thioredoxin  (cytosol)
   Genes: WP_057748874.1

6. 3',5'-bisphosphate nucleotidase (BPNT), EC 3.1.3.7
   H2O + Adenosine 3',5'-bisphosphate => AMP + Phosphate  (cytosol)

7. Serine O-acetyltransferase (SERAT), EC 2.3.1.30
   Acetyl-CoA + L-Serine <=> O-Acetyl-L-serine + CoA  (cytosol)
   Genes: WP_057750707.1

8. Cysteine synthase (CYSS), EC 2.5.1.65
   O-Acetyl-L-serine + Hydrogen sulfide => Acetate + L-Cysteine + H+  (cytosol)
   Genes: WP_057749027.1

9. Cysteine synthase (CYSS_2), EC 2.5.1.47, 2.5.1.65
   O-Acetyl-L-serine + Hydrogen sulfide => Acetate + L-Cysteine  (cytosol)
   Genes: WP_057749027.1

10. O-acetyl-L-serine sulfhydrylase (SLCYSS), EC 2.5.1.47
   O-Acetyl-L-serine + Thiosulfate => Acetate + S-Sulfo-L-cysteine  (cytosol)
   Genes: WP_057749027.1